699036.5 (emmamglass/PATHGENN): Valine, leucine and isoleucine degradation
Organism: Clostridioides difficile CF5
6 reactions and 3 genes.
The model file names no subsystems; reactions are grouped by the subsystem or pathway that their identifiers have in BiGG, VMH, KEGG or MetaCyc, so a group may be only a fragment of its pathway.
The model names genes by KEGG entries, such as cdc:CD196_2070. These are probably homologs, not this organism's own genes.

reaction | equation | compartment | EC | gene rule | PMID
(S)-Methylmalonate semialdehyde:NAD+ oxidoreductase | 3-Oxo-2-methylpropanoate + H2O + NAD <=> Methylmalonate + NADH + 2 H+ | cytosol | 1.2.1.3 | cdc:CD196_2070 | -
Isovaleryl-Coa Dehydrogenase | Isovaleryl-CoA + FAD <=> Dimethylacryloyl-CoA + FADH2 | cytosol | 1.3.8.4, 1.3.99.10, 1.3.99.3 | psyt:DSAG12_01122 | -
3-methyl-2-oxobutanoate dehydrogenase, 4-Methyl-2-oxopentanoate transforming | 4MOP + TPP + H+ <=> 3-Methyl-1-hydroxybutyl-TPP + CO2 | cytosol | 1.2.4.4 | vbs:EGM51_15505 | -
3-methyl-2-oxobutanoate dehydrogenase, 3-Methyl-2-oxopentanoate transforming | TPP + H+ + 3MOP <=> 2-Methyl-1-hydroxybutyl-TPP + CO2 | cytosol | 1.2.4.4 | vbs:EGM51_15505 | -
3-methyl-2-oxobutanoate dehydrogenase, 2-Methyl-1-hydroxypropyl-ThPP transforming | 2-Methyl-1-hydroxypropyl-TPP + Lipoamide <=> TPP + S-(2-Methylpropionyl)-dihydrolipoamide | cytosol | 1.2.4.4 | vbs:EGM51_15505 | -
3-methyl-2-oxobutanoate dehydrogenase | TPP + H+ + 3-Methyl-2-oxobutanoate <=> CO2 + 2-Methyl-1-hydroxypropyl-TPP | cytosol | 1.2.4.4 | vbs:EGM51_15505 | -